Monobactam biosynthesis - Salmonella enterica subsp. enterica serovar Typhimurium T000240
KEGG pathway sem00261
Organism: Salmonella enterica subsp. enterica serovar Typhimurium T000240 (Prokaryotes > Bacteria > Enterobacteria > Salmonella)
Genes are placed on KEGG's reference pathway by orthology. The organism may not use every step.
Class: Metabolism > Biosynthesis of other secondary metabolites

Monobactams are beta-lactam antibiotics containing a monocyclic beta-lactam nucleus, which is structurally different from penicillin and cephalosporin core structures with another fused ring. This diagram shows biosynthesis of nocardicin A, a naturally occurring monobactam, via the pentapeptide formed by condensation of L-4-hydroxyphenylglycine (L-pHPG), L-arginine and L-serine. Other naturally occurring monobactams are also shown but the biosynthetic pathway is not yet fully characterized. Sulfazecin and other 3-aminomonobactamic acid derivatives are derived from serine or threonine, and tabtoxinine-beta-lactam is a phytotoxin. Aztreonam, a synthetic monobactam originally isolated as SQ 26,180 from Chromobacterium violaceum, is the first clinically used monobactam.

Reactions:
- L-Aspartate => 4-Phospho-L-aspartate. ATP + L-Aspartate <=> ADP + 4-Phospho-L-aspartate (R00480, EC 2.7.2.4). Catalysed by aspartate kinase: STMDT12_C43550; bifunctional aspartokinase / homoserine dehydrogenase 1: thrA (STMDT12_C00010); bifunctional aspartokinase / homoserine dehydrogenase 2: metL (STMDT12_C42490).
- Sulfate => Adenylyl sulfate. ATP + Sulfate <=> Diphosphate + Adenylyl sulfate (R00529, EC 2.7.7.4). Catalysed by sulfate adenylyltransferase subunit 1: cysN (STMDT12_C29830); sulfate adenylyltransferase subunit 2: STMDT12_C29840.
- Pyruvate + L-Aspartate 4-semialdehyde => (2S,4S)-4-Hydroxy-2,3,4,5-tetrahydrodipicolinate. L-Aspartate 4-semialdehyde + Pyruvate <=> (2S,4S)-4-Hydroxy-2,3,4,5-tetrahydrodipicolinate + H2O (R10147, EC 4.3.3.7). Catalysed by 4-hydroxy-tetrahydrodipicolinate synthase: STMDT12_C25080.
- (2S,4S)-4-Hydroxy-2,3,4,5-tetrahydrodipicolinate => 2,3,4,5-Tetrahydrodipicolinate. 2,3,4,5-Tetrahydrodipicolinate + NAD+ + H2O <=> (2S,4S)-4-Hydroxy-2,3,4,5-tetrahydrodipicolinate + NADH + H+ (R04198, EC 1.17.1.8). Catalysed by 4-hydroxy-tetrahydrodipicolinate reductase: STMDT12_C00650.
- (2S,4S)-4-Hydroxy-2,3,4,5-tetrahydrodipicolinate => 2,3,4,5-Tetrahydrodipicolinate. 2,3,4,5-Tetrahydrodipicolinate + NADP+ + H2O <=> (2S,4S)-4-Hydroxy-2,3,4,5-tetrahydrodipicolinate + NADPH + H+ (R04199, EC 1.17.1.8). Catalysed by 4-hydroxy-tetrahydrodipicolinate reductase: STMDT12_C00650.

Other genes on the map:
- STMDT12_C35940: aspartate-semialdehyde dehydrogenase [K00133; EC 1.2.1.11]
